Lactobacillus sp. wkB10 (Tjmoutinho/Lactobacillus): Pyruvate metabolism
Organism: Lactobacillus sp. wkB10
8 reactions and 11 genes.
The model file names no subsystems; reactions are grouped by the subsystem or pathway that their identifiers have in BiGG, VMH, KEGG or MetaCyc, so a group may be only a fragment of its pathway.

- 2 Cytochrome c3+ + D-Lactate <-> Pyruvate + 2 H+ + 2 Cytochrome c2+ in the cytosol. (R)-Lactate:ferricytochrome-c 2-oxidoreductase (EC 1.1.2.4), encoded by 1545701_._3_._peg_._672 or 1545701_._3_._peg_._736.
- O2 + Phosphate + Pyruvate + H+ -> CO2 + H2O2 + Acetylphosphate in the cytosol. Pyruvate:oxygen 2-oxidoreductase (phosphorylating) (EC 1.2.3.3), encoded by 1545701_._3_._peg_._576.
- PPi + Acetate <-> Phosphate + Acetylphosphate in the cytosol. diphosphate:acetate phosphotransferase (EC 2.7.2.12), encoded by 1545701_._3_._peg_._1572.
- NAD + D-Lactate <-> NADH + Pyruvate + H+ in the cytosol. (R)-Lactate:NAD+ oxidoreductase (EC 1.1.1.28), encoded by (1545701_._3_._peg_._672 or 1545701_._3_._peg_._736) or (1545701_._3_._peg_._672 or 1545701_._3_._peg_._736).
- 2 Cytochrome c3+ + L-Lactate <-> Pyruvate + 2 H+ + 2 Cytochrome c2+ in the cytosol. (S)-Lactate:ferricytochrome-c 2-oxidoreductase (EC 1.1.2.3), encoded by 1545701_._3_._peg_._1063 or 1545701_._3_._peg_._1830 or 1545701_._3_._peg_._709.
- Oxaloacetate + H+ -> CO2 + Pyruvate in the cytosol. oxaloacetate carboxy-lyase (pyruvate-forming) (EC 1.1.1.38, 1.1.1.40, 4.1.1.112), encoded by 1545701_._3_._peg_._843.
- NAD + L-Malate -> NADH + CO2 + Pyruvate in the cytosol. (S)-malate:NAD+ oxidoreductase (decarboxylating) (EC 1.1.1.38, 1.1.1.39), encoded by 1545701_._3_._peg_._1692.
- L-Lactate <-> Formate + Acetaldehyde in the cytosol. (S)-lactate acetaldehyde-lyase (formate-forming) (EC 4.1.2.36), encoded by 1545701_._3_._peg_._1621 or 1545701_._3_._peg_._1629.

Genes: 1545701_._3_._peg_._576, 1545701_._3_._peg_._672, 1545701_._3_._peg_._736, 1545701_._3_._peg_._843, 1545701_._3_._peg_._1063, 1545701_._3_._peg_._1830, 1545701_._3_._peg_._709, 1545701_._3_._peg_._1692, 1545701_._3_._peg_._1572, 1545701_._3_._peg_._1621, 1545701_._3_._peg_._1629